A KEGG organism pathway
Organism: Alteromonas sp. I4 (Prokaryotes > Bacteria > other Gammaproteobacteria > Alteromonas)
Derived from the reference map by orthology, which does not show that the pathway is active here.
Only part of this genome's gene assignments is listed here.

Genes
* AltI4_05890: beta-galactosidase [K01190; EC 3.2.1.23]
* yesZ (AltI4_43630): beta-galactosidase YesZ [K01190; EC 3.2.1.23]
* AltI4_45230: hypothetical protein [K12373; EC 3.2.1.52]

The pathway described above: Other glycan degradation - Alteromonas sp. I4
KEGG pathway alto00511
Class: Metabolism > Glycan biosynthesis and metabolism
